One subsystem of AGORA2 Enterococcus raffinosus NBRC 100492, a genome-scale metabolic model of Enterococcus raffinosus NBRC 100492, version 2.01: 21 reactions and 29 genes.

- 5-Aminopentanoate + Lipoate ⇌ dihydrolipoate + H+ + D-proline in the cytosol. 5-Aminopentanoate:lipoate oxidoreductase (cyclizing) (EC 1.4.1.12, 1.21.4.1), encoded by ER1_RS20670 or (ER1_RS10540 or ER1_RS10560 or ER1_RS10535) or (ER1_RS10560 or ER1_RS10540 or ER1_RS10535).
- L-proline ⇌ D-proline in the cytosol. proline racemase (EC 5.1.1.4), encoded by ER1_RS10530.
- 5-Deoxyadenosine + H2O → 5-deoxyribose + Adenine in the cytosol. 5-deoxyadenosine nuclosidase, no gene assigned.
- N(2)-acetyl-L-ornithine + 2-Oxoglutarate ⇌ 2-acetamido-5-oxopentanoate + L-glutamate in the cytosol. acetylornithine transaminase (EC 2.6.1.11), encoded by ER1_RS07160.
- ATP + L-glutamate → ADP + L-Glutamate 5-phosphate in the cytosol. glutamate 5-kinase (EC 2.7.2.11), encoded by ER1_RS04815 or ER1_RS11750.
- L-Glutamate 5-phosphate + H+ + NADPH ⇌ L-Glutamate 5-semialdehyde + NADP+ + phosphate in the cytosol. Glutamate-5-semialdehyde dehydrogenase, reversible (EC 1.2.1.41), encoded by ER1_RS04810.
- N(2)-acetyl-L-ornithine + L-glutamate ⇌ N-acetyl-L-glutamate(2-) + Ornithine in the cytosol. ornithine transacetylase (EC 2.3.1.35), encoded by ER1_RS07150.
- N-acetyl-L-glutamate(2-) + ATP → N-acetyl-L-gamma-glutamyl phosphate(3-) + ADP in the cytosol. acetylglutamate kinase (EC 2.7.2.8), encoded by ER1_RS07155.
- Ornithine → Ammonium + L-proline in the cytosol. ornithine cyclodeaminase (EC 4.3.1.12), encoded by ER1_RS12945 or ER1_RS18250.
- NADP+ + L-proline ⇌ 1-Pyrroline-5-carboxylate + 2 H+ + NADPH in the cytosol. L-ProlineNADP+ 5-oxidoreductase (EC 1.5.1.2), encoded by ER1_RS10945.
- 1-Pyrroline-5-carboxylate + 2 H+ + NADPH → NADP+ + L-proline in the cytosol. Pyrroline-5-Carboxylate Reductase (EC 1.5.1.2), no gene assigned.
- NAD+ + L-proline → 1-Pyrroline-5-carboxylate + 2 H+ + NADH in the cytosol. L-ProlineNAD+ 5-Oxidoreductase (EC 1.5.1.2, 1.5.99.8), encoded by ER1_RS10945.
- agmatinium(2+) + H2O → N-Carbamoylputrescine + Ammonium in the cytosol. Agmantine deiminase (EC 3.5.3.12), encoded by ER1_RS17675.
- L-arginine + H2O → L-citrulline + Ammonium in the cytosol. Arginine deiminase (EC 3.5.3.6), encoded by ER1_RS07710.
- ATP + CO2 + Ammonium ⇌ ADP + Carbamoyl phosphate + 2 H+ in the cytosol. Carbamate kinase (EC 2.7.2.2), encoded by ER1_RS17680.
- 2-Oxoglutarate + erythro-4-hydroxy-L-glutamate(1-) → 4-hydroxy-2-oxoglutarate(2-) + L-glutamate in the cytosol. L-Erythro-4-Hydroxyglutamate:2-Oxoglutarate Aminotransferase (EC 2.6.1.1), encoded by ER1_RS01165 or ER1_RS11330 or ER1_RS16840 or ER1_RS08995 or ER1_RS08470.
- 4-hydroxy-2-oxoglutarate(2-) ⇌ glyoxylate + Pyruvate in the cytosol. 2-dehydro-3-deoxy-phosphogluconate aldolase (EC 4.1.2.14), encoded by (ER1_RS15805 or ER1_RS13225 or ER1_RS01705 or ER1_RS11245) and (ER1_RS11245 or ER1_RS15805 or ER1_RS13225).
- trans-4-hydroxy-L-proline → 1-Pyrroline-5-carboxylate + H2O + H+ in the cytosol. Hydroxyproline dehydratase, no gene assigned.
- 5-Methylthioadenosine + H2O → 5-Methylthio-D-ribose + Adenine in the cytosol. methylthioadenosine nucleosidase (EC 3.2.2.16), encoded by ER1_RS13520 and ER1_RS13520.
- 5-Methylthio-D-ribose + ATP → 5-Methylthio-5-deoxy-D-ribose 1-phosphate + ADP + H+ in the cytosol. 5-methylthioribose kinase (EC 2.7.1.100), encoded by ER1_RS14215.
- 5-Methylthio-5-deoxy-D-ribose 1-phosphate ⇌ 5-Methylthio-5-deoxy-D-ribulose 1-phosphate in the cytosol. 5-Methylthioribose-1-Phosphate Isomerase (EC 5.3.1.23), encoded by ER1_RS14210.

Subsystem: Arginine and proline metabolism